One subsystem of Path2Models BMID000000141165, a genome-scale metabolic model of Plasmodium falciparum (isolate Dd2): 9 reactions and 12 genes.
The model assigns no subsystems; reactions are grouped by the KEGG pathway of their KEGG reaction, so a group may be only a fragment of its pathway. Arrows are two-way because the pipeline did not curate directions.

reaction | equation | compartment | EC | gene rule | PMID
R07765 | H(+) + NADH(2-) + (2E)-Octadecenoyl-[acp] <-> Octadecanoyl-[acyl-carrier protein] + NAD(+) | intracellular | 1.3.1.93 | PFDG_02817 | -
Acyl-[acyl-carrier-protein],hydrogen-donor:oxygen oxidoreductase | Oleoyl-[acyl-carrier protein] + 2 H2O + an oxidized electron acceptor <-> Octadecanoyl-[acyl-carrier protein] + AH2 + dioxygen | intracellular | 1.14.19.2 | PFDG_03651 | -
steroyl-CoA,hydrogen-donor:oxygen oxidoreductase | 2 H(+) + 2 ferrocytochrome b5 + stearoyl-CoA(4-) + dioxygen <-> 2 ferricytochrome b5 + 2 H2O + oleoyl-CoA(4-) | intracellular | 1.14.19.1 | PFDG_03651 | -
R07764 | H2O + (2E)-Octadecenoyl-[acp] <-> 3-Hydroxyoctadecanoyl-[acp] | intracellular | 4.2.1.134 | PFDG_02536 or PFDG_02031 | -
R07763 | H(+) + 3-Oxostearoyl-[acp] + NADPH <-> 3-Hydroxyoctadecanoyl-[acp] + NADP(+) | intracellular | 1.1.1.100 | PFDG_02160 | -
R07759 | H(+) + 3-oxooctadecanoyl-CoA(4-) + NADPH <-> 3-hydroxyoctadecanoyl-CoA(4-) + NADP(+) | intracellular | 1.1.1.-, 1.1.1.211, 1.1.1.330 | PFDG_02160 | -
R07760 | H2O + trans-2-octadecenoyl-CoA(4-) <-> 3-hydroxyoctadecanoyl-CoA(4-) | intracellular | 4.2.1.-, 4.2.1.134, 4.2.1.17, 4.2.1.74 | PFDG_02031 | -
R07762 | CO(2) + 3-Oxostearoyl-[acp] + holo-[acyl-carrier protein] <-> carboxyacetyl-[acyl-carrier protein] + palmitoyl-[acyl-carrier protein] | intracellular | 2.3.1.179, 2.3.1.199, 2.3.1.41 | PFDG_01415 | -
Palmitoyl-CoA hydrolase | H2O + palmitoyl-CoA <-> H(+) + palmitate + CoA | intracellular | 3.1.2.2, 3.1.2.22 | PFDG_01125 or PFDG_02960 or PFDG_03056 or PFDG_03180 or PFDG_04125 or PFDG_04135 | -

Subsystem: Biosynthesis of unsaturated fatty acids